One subsystem of 1290428.3 (emmamglass/PATHGENN), a genome-scale metabolic model of Rickettsia prowazekii str. Breinl: 38 reactions and 6 genes.
The model file names no subsystems; reactions are grouped by the subsystem or pathway that their identifiers have in BiGG, VMH, KEGG or MetaCyc, so a group may be only a fragment of its pathway.
Identifiers like rpl:H375_7610 are KEGG genes, often of other species, which seem to stand in for this genome's matching genes.

1. (3R)-3-Hydroxypalmitoyl-[acyl-carrier-protein]:NADP+ oxidoreductase, EC 1.1.1.100, 2.3.1.85, 2.3.1.86
   R-3-hydroxypalmitoyl-acyl-carrierprotein- + NADP + 2 H+ ⇌ NADPH + 3-oxohexadecanoyl-acp  (cytosol)
   Genes: rpl:H375_7610

2. 3-oxoacyl-[acyl-carrier-protein] synthase, EC 2.3.1.179, 2.3.1.180, 2.3.1.41
   Myristoyl-ACP + Malonyl-acyl-carrierprotein- ⇌ 3-oxohexadecanoyl-acp + CO2 + ACP  (cytosol)
   Genes: rpr:RP764

3. 3-oxo-hexanoyl-[acyl-carrier protein] synthase, EC 2.3.1.179, 2.3.1.180, 2.3.1.41
   Butyryl-ACP + Malonyl-acyl-carrierprotein- ⇌ 3-Oxohexanoyl-[acp] + CO2 + ACP  (cytosol)
   Genes: rpr:RP764

4. 3-Hydroxyhexanoyl-[Acyl-Carrier Protein] Reductase, EC 1.1.1.100, 2.3.1.85, 2.3.1.86
   D-3-Hydroxyhexanoyl-[acp] + NADP ⇌ NADPH + 3-Oxohexanoyl-[acp]  (cytosol)
   Genes: rpl:H375_7610

5. 3-oxo-decanoyl-[acyl-carrier protein] synthase, EC 2.3.1.179, 2.3.1.180, 2.3.1.41
   Octanoyl-ACP + Malonyl-acyl-carrierprotein- ⇌ 3-oxodecanoyl-acp + CO2 + ACP  (cytosol)
   Genes: rpr:RP764

6. (3R)-3-Hydroxydecanoyl-[acyl-carrier-protein]:NADP+ oxidoreductase, EC 1.1.1.100, 2.3.1.85, 2.3.1.86
   (R)-3-Hydroxydecanoyl-[acyl-carrier protein] + NADP ⇌ NADPH + H+ + 3-oxodecanoyl-acp  (cytosol)
   Genes: rpl:H375_7610

7. Beta-Ketoacyl-Acp Synthetase, EC 2.3.1.179, 2.3.1.180, 2.3.1.41
   Dodecanoyl-ACP + Malonyl-acyl-carrierprotein- ⇌ 3-oxotetradecanoyl-acp + CO2 + ACP  (cytosol)
   Genes: rpr:RP764

8. 3-Oxo-Meristoyl-[Acyl-Carrier Protein] Reductase, EC 1.1.1.100, 2.3.1.85, 2.3.1.86
   NADP + HMA ⇌ NADPH + 3-oxotetradecanoyl-acp  (cytosol)
   Genes: rpl:H375_7610

9. 3-oxo-octanoyl-[acyl-carrier protein] synthase, EC 2.3.1.179, 2.3.1.180, 2.3.1.41
   Hexanoyl-ACP + H+ + Malonyl-acyl-carrierprotein- ⇌ 3-oxooctanoyl-acp + CO2 + ACP  (cytosol)
   Genes: rpr:RP764

10. (3R)-3-Hydroxyoctanoyl-[acyl-carrier-protein]:NADP+ oxidoreductase, EC 1.1.1.100, 2.3.1.85, 2.3.1.86
   (R)-3-Hydroxyoctanoyl-[acyl-carrier protein] + NADP ⇌ NADPH + H+ + 3-oxooctanoyl-acp  (cytosol)
   Genes: rpl:H375_7610

11. Acetoacetyl-[Acyl-Carrier Protein] Synthase, EC 2.3.1.179, 2.3.1.180, 2.3.1.41
   Acetyl-ACP + Malonyl-acyl-carrierprotein- ⇌ Acetoacetyl-ACP + CO2 + ACP  (cytosol)
   Genes: rpr:RP764

12. (3R)-3-Hydroxybutanoyl-[acyl-carrier protein]:NADP+ oxidoreductase, EC 1.1.1.100, 2.3.1.85, 2.3.1.86
   (R)-3-Hydroxybutanoyl-[acyl-carrier protein] + NADP ⇌ NADPH + Acetoacetyl-ACP  (cytosol)
   Genes: rpl:H375_7610

13. 3-oxo-dodecanoyl-[acyl-carrier protein] synthase, EC 2.3.1.179, 2.3.1.180, 2.3.1.41
   Decanoyl-ACP + Malonyl-acyl-carrierprotein- ⇌ 3-oxododecanoyl-acp + CO2 + ACP  (cytosol)
   Genes: rpr:RP764

14. 3-Oxo-Dodecanoyl-[Acyl-Carrier Protein] Reductase, EC 1.1.1.100, 2.3.1.85, 2.3.1.86
   D-3-Hydroxydodecanoyl-[acp] + NADP ⇌ NADPH + 3-oxododecanoyl-acp  (cytosol)
   Genes: rpl:H375_7610

15. 3-Oxoacyl-[Acyl-Carrier-Protein] Synthase Homolog, EC 2.3.1.-, 2.3.1.179, 2.3.1.41
   hexadecanoyl-acp + H+ + Malonyl-acyl-carrierprotein- ⇌ 3-Oxostearoyl-[acp] + CO2 + ACP  (cytosol)
   Genes: rpr:RP764

16. FabD, EC 2.3.1.39, 2.3.1.85, 2.3.1.86
   Malonyl-CoA + H+ + ACP ⇌ CoA + Malonyl-acyl-carrierprotein-  (cytosol)
   Genes: rpl:H375_7890

17. Acyl-Coenzyme A Ligase, EC 6.2.1.3
   Palmitate + ATP + CoA → Palmitoyl-CoA + PPi + AMP + H+  (cytosol)
   Genes: ful:C4N20_00865

18. Fatty-Acid Synthase, EC 2.3.1.85, 2.3.1.86, 4.2.1.58
   (R)-3-Hydroxyoctanoyl-[acyl-carrier protein] ⇌ (2E)-Octenoyl-[acp] + H2O  (cytosol)
   Genes: rpr:RP008

19. Enoyl-[Acyl-Carrier-Protein] Reductase (Nadph) (N-C8:0), EC 1.3.1.10, 1.3.1.39, 2.3.1.85
   NADPH + H+ + (2E)-Octenoyl-[acp] ⇌ NADP + Octanoyl-ACP  (cytosol)
   Genes: rpr:RP365

20. Trans Oct-2-Enoyl-[Acp] Reductase, EC 1.3.1.9, 2.3.1.86
   NAD + Octanoyl-ACP ⇌ NADH + H+ + (2E)-Octenoyl-[acp]  (cytosol)
   Genes: rpr:RP365

21. Fatty-Acid Synthase, EC 2.3.1.85, 2.3.1.86, 4.2.1.58
   D-3-Hydroxyhexanoyl-[acp] ⇌ (2E)-Hexenoyl-[acp] + H2O  (cytosol)
   Genes: rpr:RP008

22. Enoyl-[Acyl-Carrier-Protein] Reductase (Nadph) (N-C6:0), EC 1.3.1.10, 1.3.1.39, 2.3.1.85
   NADPH + H+ + (2E)-Hexenoyl-[acp] ⇌ NADP + Hexanoyl-ACP  (cytosol)
   Genes: rpr:RP365

23. Trans Hex-2-Enoyl-[Acp]-Reductase, EC 1.3.1.9, 2.3.1.86
   NAD + Hexanoyl-ACP ⇌ NADH + H+ + (2E)-Hexenoyl-[acp]  (cytosol)
   Genes: rpr:RP365

24. Fatty-Acid Synthase, EC 2.3.1.85, 2.3.1.86, 4.2.1.58
   (R)-3-Hydroxydecanoyl-[acyl-carrier protein] ⇌ (2E)-Decenoyl-[acp] + H2O + H+  (cytosol)
   Genes: rpr:RP008

25. 2enoyl-acp reductase (c10:0), EC 1.3.1.9, 2.3.1.86
   NAD + Decanoyl-ACP ⇌ NADH + 2 H+ + (2E)-Decenoyl-[acp]  (cytosol)
   Genes: rpr:RP365

26. Enoyl-[Acyl-Carrier-Protein] Reductase (Nadph) (N-C10:0), EC 1.3.1.10, 2.3.1.85
   NADPH + 2 H+ + (2E)-Decenoyl-[acp] ⇌ NADP + Decanoyl-ACP  (cytosol)
   Genes: rpr:RP365

27. Crotonoyl-[Acyl-Carrier-Protein] Hydratase, EC 4.2.1.58
   (R)-3-Hydroxybutanoyl-[acyl-carrier protein] ⇌ But-2-enoyl-[acyl-carrier protein] + H2O  (cytosol)
   Genes: rpr:RP008

28. 2enoyl-acp reductase (c4:0), EC 1.3.1.9, 2.3.1.86
   NAD + Butyryl-ACP ⇌ NADH + 2 H+ + But-2-enoyl-[acyl-carrier protein]  (cytosol)
   Genes: rpr:RP365

29. Enoyl-[Acyl-Carrier-Protein] Reductase (Nadph) (N-C4:0), EC 1.3.1.10
   NADPH + 2 H+ + But-2-enoyl-[acyl-carrier protein] ⇌ NADP + Butyryl-ACP  (cytosol)
   Genes: rpr:RP365

30. Fatty-Acid Synthase, EC 2.3.1.85, 2.3.1.86, 4.2.1.58
   D-3-Hydroxydodecanoyl-[acp] ⇌ (2E)-Dodecenoyl-[acp] + H2O  (cytosol)
   Genes: rpr:RP008

31. Trans Dodec-2-Enoyl-[Acp] Reductase, EC 1.3.1.9, 2.3.1.86
   NAD + Dodecanoyl-ACP ⇌ NADH + 2 H+ + (2E)-Dodecenoyl-[acp]  (cytosol)
   Genes: rpr:RP365

32. Enoyl-[Acyl-Carrier-Protein] Reductase (Nadph) (N-C12:0), EC 1.3.1.10, 1.3.1.39, 2.3.1.85
   NADPH + 2 H+ + (2E)-Dodecenoyl-[acp] ⇌ NADP + Dodecanoyl-ACP  (cytosol)
   Genes: rpr:RP365

33. Fatty-Acid Synthase, EC 2.3.1.85, 2.3.1.86, 4.2.1.59
   HMA ⇌ (2E)-Tetradecenoyl-[acp] + H2O  (cytosol)
   Genes: rpr:RP008

34. C-acyltransferase(decarboxylating, oxoacyl- and enoyl-reducing), EC 1.3.1.9, 2.3.1.86
   NAD + Myristoyl-ACP ⇌ NADH + 2 H+ + (2E)-Tetradecenoyl-[acp]  (cytosol)
   Genes: rpr:RP365

35. C-acyltransferase(decarboxylating, oxoacyl- and enoyl-reducing and, EC 1.3.1.10, 2.3.1.85
   NADP + Myristoyl-ACP ⇌ NADPH + 2 H+ + (2E)-Tetradecenoyl-[acp]  (cytosol)
   Genes: rpr:RP365

36. Fatty-Acid Synthase, EC 2.3.1.85, 2.3.1.86, 4.2.1.61
   2 H+ + R-3-hydroxypalmitoyl-acyl-carrierprotein- ⇌ (2E)-Hexadecenoyl-[acp] + H2O  (cytosol)
   Genes: rpr:RP008

37. Hexadecanoyl-[Acyl-Carrier Protein:Malonyl-Coa, EC 1.3.1.10, 2.3.1.85
   NADPH + H+ + (2E)-Hexadecenoyl-[acp] ⇌ NADP + hexadecanoyl-acp  (cytosol)
   Genes: rpr:RP365

38. 2enoyl-acp reductase (c16:0), EC 1.3.1.9, 2.3.1.86
   NAD + hexadecanoyl-acp ⇌ NADH + H+ + (2E)-Hexadecenoyl-[acp]  (cytosol)
   Genes: rpr:RP365

Genes: rpr:RP764, rpl:H375_7610, ful:C4N20_00865, rpl:H375_7890, rpr:RP008, rpr:RP365

Subsystem: Fatty acid biosynthesis